Cardiolipin Biosynthesis CL(22:5(7Z,10Z,13Z,16Z,19Z)/18:2(9Z,12Z)/22:5(7Z,10Z,13Z,16Z,19Z)/20:5(5Z,8Z,11Z,14Z,17Z)) (SMP0325615)

Organism: Mus musculus
Category: Metabolite Pathway / Metabolic

Summary
Cardiolipin (CL) is an important component of the inner mitochondrial membrane where it constitutes about 20% of the total lipid composition. It is essential for the optimal function of numerous enzymes that are involved in mitochondrial energy metabolism (Wikipedia). Cardiolipin biosynthesis occurs mainly in the mitochondria, but there also exists an alternative synthesis route for CDP-diacylglycerol that takes place in the endoplasmic reticulum. This second route may supplement this pathway. All membrane-localized enzymes are coloured dark green in the image. First, dihydroxyacetone phosphate (or glycerone phosphate) from glycolysis is used by the cytosolic enzyme glycerol-3-phosphate dehydrogenase [NAD(+)] to synthesize sn-glycerol 3-phosphate. Second, the mitochondrial outer membrane enzyme glycerol-3-phosphate acyltransferase esterifies an acyl-group to the sn-1 position of sn-glycerol 3-phosphate to form 1-acyl-sn-glycerol 3-phosphate (lysophosphatidic acid or LPA). Third, the enzyme 1-acyl-sn-glycerol-3-phosphate acyltransferase converts LPA into phosphatidic acid (PA or 1,2-diacyl-sn-glycerol 3-phosphate) by esterifying an acyl-group to the sn-2 position of the glycerol backbone. PA is then transferred to the inner mitochondrial membrane to continue cardiolipin synthesis. Fourth, magnesium-dependent phosphatidate cytidylyltransferase catalyzes the conversion of PA into CDP-diacylglycerol. Fifth, CDP-diacylglycerol--glycerol-3-phosphate 3-phosphatidyltransferase synthesizes phosphatidylglycerophosphate (PGP). Sixth, phosphatidylglycerophosphatase and protein-tyrosine phosphatase dephosphorylates PGP to form phosphatidylglycerol (PG). Last, cardiolipin synthase catalyzes the synthesis of cardiolipin by transferring a phosphatidyl group from a second CDP-diacylglycerol to PG. It requires a divalent metal cation cofactor.

References
PMID 3027100, PMID 3755721, PMID 3015943, PMID 1721057, PMID 16682971, PMID 16141072